# Metabolic pathways - Psychrobacter cibarius (part 7 of 7)
KEGG pathway pcia01100
Organism: Psychrobacter cibarius (Prokaryotes > Bacteria > other Gammaproteobacteria > Psychrobacter)
Projected from a reference pathway through KEGG orthologs, so not all of it need apply to this organism.

Further reactions:
- 4-Aminobutyraldehyde <=> 4-Aminobutanoate. 4-Aminobutyraldehyde + NADP+ + H2O <=> 4-Aminobutanoate + NADPH + H+ (R01986, EC 1.2.1.3). Catalysed by aldehyde dehydrogenase (NAD+): Q6344_07995.
- 4-Aminobutyraldehyde <=> 4-Aminobutanoate. 4-Aminobutyraldehyde + NAD+ + H2O <=> 4-Aminobutanoate + NADH + H+ (R02549, EC 1.2.1.3). Catalysed by aldehyde dehydrogenase (NAD+): Q6344_07995.
- Carboxyspermidine <=> Spermidine. Carboxyspermidine <=> Spermidine + CO2 (R09081, EC 4.1.1.96). Catalysed by carboxynorspermidine decarboxylase: Q6344_07860.
- L-Noradrenaline <=> 3,4-Dihydroxymandelaldehyde. L-Noradrenaline + H2O + Oxygen <=> 3,4-Dihydroxymandelaldehyde + Ammonia + Hydrogen peroxide (R02532, EC 1.4.3.4). Catalysed by monoamine oxidase: Q6344_05885.
- 3,4-Dihydroxymandelaldehyde <=> L-Adrenaline. L-Adrenaline + H2O + Oxygen <=> 3,4-Dihydroxymandelaldehyde + Methylamine + Hydrogen peroxide (R02919, EC 1.4.3.4). Catalysed by monoamine oxidase: Q6344_05885.
- L-Metanephrine <=> 3-Methoxy-4-hydroxyphenylglycolaldehyde. L-Metanephrine + H2O + Oxygen <=> 3-Methoxy-4-hydroxyphenylglycolaldehyde + Hydrogen peroxide + Methylamine (R04894, EC 1.4.3.4). Catalysed by monoamine oxidase: Q6344_05885.
- 3,4-Dihydroxymandelaldehyde <=> 3,4-Dihydroxyphenylethyleneglycol. 3,4-Dihydroxyphenylethyleneglycol + NAD+ <=> 3,4-Dihydroxymandelaldehyde + NADH + H+ (R04880, EC 1.1.1.1). Catalysed by S-(hydroxymethyl)glutathione dehydrogenase / alcohol dehydrogenase: Q6344_11460; alcohol dehydrogenase, propanol-preferring: adhP.
- L-Normetanephrine <=> 3-Methoxy-4-hydroxyphenylglycolaldehyde. L-Normetanephrine + H2O + Oxygen <=> 3-Methoxy-4-hydroxyphenylglycolaldehyde + Ammonia + Hydrogen peroxide (R04893, EC 1.4.3.4). Catalysed by monoamine oxidase: Q6344_05885.
- Creatinine <=> N-Methylhydantoin. Creatinine + H2O <=> N-Methylhydantoin + Ammonia (R02922, EC 3.5.4.21). Catalysed by cytosine/creatinine deaminase: Q6344_12180.
- N-Methylhydantoin <=> N-Carbamoylsarcosine. ATP + N-Methylhydantoin + 2 H2O <=> ADP + Orthophosphate + N-Carbamoylsarcosine (R03187, EC 3.5.2.14). Catalysed by N-methylhydantoinase A: Q6344_07140; N-methylhydantoinase B: Q6344_07145.
- L-Glutamate 5-semialdehyde <=> L-Glutamate. L-Glutamate 5-semialdehyde + NAD+ + H2O <=> L-Glutamate + NADH + H+ (R00245, EC 1.2.1.88). Catalysed by RHH-type transcriptional regulator, proline utilization regulon repressor / proline dehydrogenase / delta 1-pyrroline-5-carboxylate dehydrogenase: putA.
- sn-Glycerol 3-phosphate <=> Glycerone phosphate. sn-Glycerol 3-phosphate + NAD+ <=> Glycerone phosphate + NADH + H+ (R00842, EC 1.1.1.94). Catalysed by glycerol-3-phosphate dehydrogenase (NAD(P)+): Q6344_05675.
- sn-Glycerol 3-phosphate <=> Glycerone phosphate. sn-Glycerol 3-phosphate + NADP+ <=> Glycerone phosphate + NADPH + H+ (R00844, EC 1.1.1.94). Catalysed by glycerol-3-phosphate dehydrogenase (NAD(P)+): Q6344_05675.
- sn-Glycerol 3-phosphate <=> Glycerol. ATP + Glycerol <=> ADP + sn-Glycerol 3-phosphate (R00847, EC 2.7.1.30). Catalysed by glycerol kinase: glpK (Q6344_05345).
- sn-Glycerol 3-phosphate <=> Glycerone phosphate. sn-Glycerol 3-phosphate + FAD <=> Glycerone phosphate + FADH2 (R00848, EC 1.1.5.3). Catalysed by glycerol-3-phosphate dehydrogenase: Q6344_00060.
- Acylglycerone phosphate <=> O-Alkylglycerone phosphate. Acylglycerone phosphate + Long-chain alcohol <=> O-Alkylglycerone phosphate + Long-chain acid anion (R04311, EC 2.5.1.26). Catalysed by alkyldihydroxyacetonephosphate synthase: Q6344_00065.
- 1-Organyl-2-lyso-sn-glycero-3-phosphocholine <=> 1-Radyl-2-acyl-sn-glycero-3-phosphocholine. 1-Radyl-2-acyl-sn-glycero-3-phosphocholine + H2O <=> 1-Organyl-2-lyso-sn-glycero-3-phosphocholine + Carboxylate (R07387, EC 3.1.1.4). Catalysed by phospholipase A1/A2: Q6344_01590.
- 1,2-Diacyl-sn-glycerol <=> Phosphatidate. ATP + 1,2-Diacyl-sn-glycerol <=> ADP + Phosphatidate (R02240, EC 2.7.1.107). Catalysed by diacylglycerol kinase (ATP): Q6344_10755.
- CDP-diacylglycerol <=> Phosphatidylglycerophosphate. CDP-diacylglycerol + sn-Glycerol 3-phosphate <=> CMP + Phosphatidylglycerophosphate (R01801, EC 2.7.8.5). Catalysed by CDP-diacylglycerol---glycerol-3-phosphate 3-phosphatidyltransferase: pgsA (Q6344_01265).
- Phosphatidylglycerophosphate <=> Phosphatidylglycerol. Phosphatidylglycerophosphate + H2O <=> Phosphatidylglycerol + Orthophosphate (R02029, EC 3.1.3.27). Catalysed by phosphatidylglycerophosphatase A: Q6344_13925.
- Cardiolipin <=> Phosphatidylglycerol. 2 Phosphatidylglycerol <=> Cardiolipin + Glycerol (R07390, EC 2.7.8.-). Catalysed by cardiolipin synthase A/B: Q6344_03930, Q6344_13790.
- Cardiolipin <=> Phosphatidylglycerol. Phosphatidylglycerol + Phosphatidylethanolamine <=> Cardiolipin + Ethanolamine (R11062, EC 2.7.8.-). Catalysed by cardiolipin synthase C: Q6344_09030.
- D-Glucose 6-phosphate <=> D-Fructose 6-phosphate (R00771, EC 5.3.1.9). Catalysed by glucose-6-phosphate isomerase: pgi.
- Glutathione <=> Cys-Gly. Glutathione + H2O <=> Cys-Gly + L-Glutamate (R00494, EC 3.4.19.13). Catalysed by gamma-glutamyltranspeptidase / glutathione hydrolase: ggt (Q6344_06350).
- Cys-Gly <=> Glycine + L-Cysteine. Cys-Gly + H2O <=> L-Cysteine + Glycine (R00899, EC 3.4.11.1, 3.4.11.2). Catalysed by leucyl aminopeptidase: Q6344_00300; aminopeptidase N: pepN (Q6344_07890).
- Glutathione <=> (5-L-Glutamyl)-L-amino acid. Glutathione + L-Amino acid <=> Cys-Gly + (5-L-Glutamyl)-L-amino acid (R01262, EC 2.3.2.2). Catalysed by gamma-glutamyltranspeptidase / glutathione hydrolase: ggt.
- Glutathione <=> R-S-Glutathione. RX + Glutathione <=> Halide + R-S-Glutathione (R03522, EC 2.5.1.18). Catalysed by glutathione S-transferase: Q6344_02365, Q6344_03995, Q6344_08020, Q6344_10050, Q6344_12255.
- R-S-Glutathione <=> R-S-Cysteinylglycine. R-S-Glutathione + H2O <=> R-S-Cysteinylglycine + L-Glutamate (R03916, EC 2.3.2.2). Catalysed by gamma-glutamyltranspeptidase / glutathione hydrolase: ggt.
- R-S-Cysteinylglycine <=> S-Substituted L-cysteine. R-S-Cysteinylglycine + H2O <=> S-Substituted L-cysteine + Glycine (R04951, EC 3.4.11.1, 3.4.11.2). Catalysed by leucyl aminopeptidase: Q6344_00300; aminopeptidase N: pepN.
- Glutathione disulfide <=> Glutathione. 2 Glutathione + NADP+ <=> Glutathione disulfide + NADPH + H+ (R00115, EC 1.8.1.7). Catalysed by glutathione reductase (NADPH): gorA (Q6344_11655).
- Glutathione disulfide <=> Glutathione. Hydrogen peroxide + 2 Glutathione <=> Glutathione disulfide + 2 H2O (R00274, EC 1.11.1.9). Catalysed by glutathione peroxidase: Q6344_09915.
- Nitroalkane <=> Nitrite. Ethylnitronate + Oxygen + Reduced FMN <=> Acetaldehyde + Nitrite + FMN + H2O (R00025, EC 1.13.12.16). Catalysed by nitronate monooxygenase: Q6344_00160.
- L-Asparagine <=> L-Aspartate. L-Asparagine + H2O <=> L-Aspartate + Ammonia (R00485, EC 3.5.1.1). Catalysed by L-asparaginase: Q6344_05095.
- ITP <=> IMP. ITP + H2O <=> IMP + Diphosphate (R00720, EC 3.6.1.66). Catalysed by XTP/dITP diphosphohydrolase: rdgB; nucleoside triphosphate diphosphatase: mazG.
- ITP <=> IDP. ATP + IDP <=> ADP + ITP (R00722, EC 2.7.4.6). Catalysed by nucleoside-diphosphate kinase: ndk.
- Ethanol <=> Acetaldehyde. Ethanol + NAD+ <=> Acetaldehyde + NADH + H+ (R00754, EC 1.1.1.1). Catalysed by S-(hydroxymethyl)glutathione dehydrogenase / alcohol dehydrogenase: Q6344_11460; alcohol dehydrogenase, propanol-preferring: adhP; alcohol / (R,R)-butanediol / aldehyde dehydrogenase: Q6344_13530.
- O-Acetyl-L-homoserine <=> L-Homocysteine. O-Acetyl-L-homoserine + Hydrogen sulfide <=> L-Homocysteine + Acetate (R01287, EC 2.5.1.49). Catalysed by O-acetylhomoserine (thiol)-lyase: Q6344_12915.
- Acyl-[acyl-carrier protein] <=> trans-2,3-Dehydroacyl-[acyl-carrier protein]. Acyl-[acyl-carrier protein] + NADP+ <=> trans-2,3-Dehydroacyl-[acyl-carrier protein] + NADPH + H+ (R01404, EC 1.3.1.10). Catalysed by enoyl-[acyl-carrier protein] reductase I: Q6344_07440.
- 5-Methylcytosine <=> Thymine. 5-Methylcytosine + H2O <=> Thymine + Ammonia (R01411, EC 3.5.4.1). Catalysed by cytosine/creatinine deaminase: Q6344_12180.
- Cob(I)alamin <=> Cobamide coenzyme. ATP + Cob(I)alamin <=> Triphosphate + Cobamide coenzyme (R01492, EC 2.5.1.17). Catalysed by cob(I)alamin adenosyltransferase: Q6344_08060.
- Deoxycytidine <=> dCMP. dCMP + H2O <=> Deoxycytidine + Orthophosphate (R01664, EC 3.1.3.5). Catalysed by 5'-nucleotidase: Q6344_13215; 5'/3'-nucleotidase: surE.
- Pyridoxal <=> Pyridoxamine. Pyridoxamine + H2O + Oxygen <=> Pyridoxal + Ammonia + Hydrogen peroxide (R01710, EC 1.4.3.5). Catalysed by pyridoxamine 5'-phosphate oxidase: pdxH.
- Pyridoxal <=> Pyridoxine. Pyridoxine + Oxygen <=> Pyridoxal + Hydrogen peroxide (R01711, EC 1.4.3.5). Catalysed by pyridoxamine 5'-phosphate oxidase: pdxH.
- (R)-S-Lactoylglutathione <=> (R)-Lactate. (R)-S-Lactoylglutathione + H2O <=> Glutathione + (R)-Lactate (R01736, EC 3.1.2.6). Catalysed by hydroxyacylglutathione hydrolase: gloB (Q6344_07475).
- 2-Keto-D-gluconic acid <=> D-Gluconic acid. D-Gluconic acid + FAD <=> 2-Keto-D-gluconic acid + FADH2 (R01741, EC 1.1.99.3). Catalysed by gluconate 2-dehydrogenase (acceptor) , cytochrome c subunit: Q6344_04895.
- O-Acetyl-L-homoserine <=> L-Homoserine. Acetyl-CoA + L-Homoserine <=> CoA + O-Acetyl-L-homoserine (R01776, EC 2.3.1.31). Catalysed by homoserine O-acetyltransferase/O-succinyltransferase: Q6344_02430.
- O-Acetyl-L-homoserine <=> L-Homocysteine. O-Acetyl-L-homoserine + Thiosulfate + Thioredoxin + H+ <=> L-Homocysteine + Sulfite + Thioredoxin disulfide + Acetate (R02026). Catalysed by O-acetylhomoserine (thiol)-lyase: Q6344_12915.
- Imidazole-4-acetaldehyde <=> Imidazole-4-acetate. Imidazole-4-acetaldehyde + NAD+ + H2O <=> Imidazole-4-acetate + NADH + H+ (R04065, EC 1.2.1.3). Catalysed by aldehyde dehydrogenase (NAD+): Q6344_07995.
- N-Methylhistamine <=> Methylimidazole acetaldehyde. N-Methylhistamine + H2O + Oxygen <=> Methylimidazole acetaldehyde + Ammonia + Hydrogen peroxide (R04674, EC 1.4.3.4). Catalysed by monoamine oxidase: Q6344_05885.
- Arachidonate <=> Phosphatidylcholine. Phosphatidylcholine + H2O <=> 1-Acyl-sn-glycero-3-phosphocholine + Arachidonate (R01317, EC 3.1.1.4). Catalysed by phospholipase A1/A2: Q6344_01590.
- Nicotinamide-beta-riboside <=> Nicotinamide D-ribonucleotide. Nicotinamide D-ribonucleotide + H2O <=> Nicotinamide-beta-riboside + Orthophosphate (R02323, EC 3.1.3.5). Catalysed by 5'-nucleotidase: Q6344_13215; 5'/3'-nucleotidase: surE.
- Nicotinamide D-ribonucleotide <=> NAD+. NAD+ + H2O <=> AMP + Nicotinamide D-ribonucleotide (R00103, EC 3.6.1.22, 3.6.1.9). Catalysed by NAD+ diphosphatase: nudC; nucleoside triphosphate diphosphatase: mazG.
- Nicotinamide D-ribonucleotide <=> NAD+. ATP + Nicotinamide D-ribonucleotide <=> Diphosphate + NAD+ (R00137, EC 2.7.7.1, 2.7.7.18). Catalysed by nicotinate-nucleotide adenylyltransferase: Q6344_01335; HTH-type transcriptional regulator, transcriptional repressor of NAD biosynthesis genes: nadR; bifunctional NMN adenylyltransferase/nudix hydrolase: Q6344_12930.
- Nicotinamide D-ribonucleotide <=> Nicotinamide. Nicotinamide D-ribonucleotide + Diphosphate <=> Nicotinamide + 5-Phospho-alpha-D-ribose 1-diphosphate (R01271, EC 2.4.2.12). Catalysed by nicotinamide phosphoribosyltransferase: Q6344_12935.
- Nicotinamide-beta-riboside <=> Nicotinamide D-ribonucleotide. ATP + Nicotinamide-beta-riboside <=> ADP + Nicotinamide D-ribonucleotide (R02324, EC 2.7.1.22). Catalysed by HTH-type transcriptional regulator, transcriptional repressor of NAD biosynthesis genes: nadR.
- Deoxyuridine <=> dUMP. dUMP + H2O <=> Deoxyuridine + Orthophosphate (R02102, EC 3.1.3.5). Catalysed by 5'-nucleotidase: Q6344_13215; 5'/3'-nucleotidase: surE.
- (R)-S-Lactoylglutathione <=> Methylglyoxal. (R)-S-Lactoylglutathione <=> Glutathione + Methylglyoxal (R02530, EC 4.4.1.5). Catalysed by lactoylglutathione lyase: gloA (Q6344_01475).
- beta-D-Fructose 6-phosphate <=> alpha-D-Glucose 6-phosphate. alpha-D-Glucose 6-phosphate <=> beta-D-Fructose 6-phosphate (R02740, EC 5.3.1.9). Catalysed by glucose-6-phosphate isomerase: pgi.
- 3-Oxoacyl-[acyl-carrier protein] <=> (3R)-3-Hydroxyacyl-[acyl-carrier protein]. (3R)-3-Hydroxyacyl-[acyl-carrier protein] + NADP+ <=> 3-Oxoacyl-[acyl-carrier protein] + NADPH + H+ (R02767, EC 1.1.1.100). Catalysed by 3-oxoacyl-[acyl-carrier protein] reductase: fabG, Q6344_05490.
- (3R)-3-Hydroxyacyl-[acyl-carrier protein] <=> trans-2,3-Dehydroacyl-[acyl-carrier protein]. (3R)-3-Hydroxyacyl-[acyl-carrier protein] <=> trans-2,3-Dehydroacyl-[acyl-carrier protein] + H2O (R10208, EC 4.2.1.59). Catalysed by 3-hydroxyacyl-[acyl-carrier-protein] dehydratase: fabZ.
- UDP-N-acetylmuramoyl-L-alanine <=> UDP-N-acetylmuramoyl-L-alanyl-D-glutamate. ATP + UDP-N-acetylmuramoyl-L-alanine + D-Glutamate <=> ADP + Orthophosphate + UDP-N-acetylmuramoyl-L-alanyl-D-glutamate (R02783, EC 6.3.2.9). Catalysed by UDP-N-acetylmuramoylalanine--D-glutamate ligase: murD (Q6344_13705).
- UDP-N-acetylmuramoyl-L-alanyl-gamma-D-glutamyl-L-lysine <=> UDPMurNAc(oyl-L-Ala-D-gamma-Glu-L-Lys-D-Ala-D-Ala). ATP + UDP-N-acetylmuramoyl-L-alanyl-gamma-D-glutamyl-L-lysine + D-Alanyl-D-alanine <=> ADP + Orthophosphate + UDPMurNAc(oyl-L-Ala-D-gamma-Glu-L-Lys-D-Ala-D-Ala) (R04573, EC 6.3.2.10). Catalysed by UDP-N-acetylmuramoyl-tripeptide--D-alanyl-D-alanine ligase: murF.
- UDPMurNAc(oyl-L-Ala-D-gamma-Glu-L-Lys-D-Ala-D-Ala) <=> MurAc(oyl-L-Ala-D-gamma-Glu-L-Lys-D-Ala-D-Ala)-diphospho-undecaprenol. UDPMurNAc(oyl-L-Ala-D-gamma-Glu-L-Lys-D-Ala-D-Ala) + di-trans,poly-cis-Undecaprenyl phosphate <=> UMP + MurAc(oyl-L-Ala-D-gamma-Glu-L-Lys-D-Ala-D-Ala)-diphospho-undecaprenol (R05629, EC 2.7.8.13). Catalysed by phospho-N-acetylmuramoyl-pentapeptide-transferase: mraY.
- MurAc(oyl-L-Ala-D-gamma-Glu-L-Lys-D-Ala-D-Ala)-diphospho-undecaprenol <=> Undecaprenyl-diphospho-N-acetylmuramoyl-(N-acetylglucosamine)-L-alanyl-gamma-D-glutamyl-L-lysyl-D-alanyl-D-alanine. MurAc(oyl-L-Ala-D-gamma-Glu-L-Lys-D-Ala-D-Ala)-diphospho-undecaprenol + UDP-N-acetyl-alpha-D-glucosamine <=> Undecaprenyl-diphospho-N-acetylmuramoyl-(N-acetylglucosamine)-L-alanyl-gamma-D-glutamyl-L-lysyl-D-alanyl-D-alanine + UDP (R05662, EC 2.4.1.227). Catalysed by UDP-N-acetylglucosamine--N-acetylmuramyl-(pentapeptide) pyrophosphoryl-undecaprenol N-acetylglucosamine transferase: murG.
- XTP <=> Xanthosine 5'-phosphate. XTP + H2O <=> Xanthosine 5'-phosphate + Diphosphate (R02720, EC 3.6.1.66). Catalysed by XTP/dITP diphosphohydrolase: rdgB.
- 5-Hydroxyindoleacetaldehyde <=> Serotonin. Serotonin + H2O + Oxygen <=> 5-Hydroxyindoleacetaldehyde + Ammonia + Hydrogen peroxide (R02908, EC 1.4.3.4). Catalysed by monoamine oxidase: Q6344_05885.
- Pantetheine <=> Pantetheine 4'-phosphate. ATP + Pantetheine <=> ADP + Pantetheine 4'-phosphate (R02971, EC 2.7.1.33). Catalysed by type III pantothenate kinase: Q6344_02050.
- UDP-N-acetylmuramoyl-L-alanine <=> UDP-N-acetylmuramate. ATP + UDP-N-acetylmuramate + L-Alanine <=> ADP + Orthophosphate + UDP-N-acetylmuramoyl-L-alanine (R03193, EC 6.3.2.8). Catalysed by UDP-N-acetylmuramate--alanine ligase: murC (Q6344_11995).
- 4-Trimethylammoniobutanal <=> 4-Trimethylammoniobutanoate. 4-Trimethylammoniobutanal + NAD+ + H2O <=> 4-Trimethylammoniobutanoate + NADH + H+ (R03283, EC 1.2.1.3). Catalysed by aldehyde dehydrogenase (NAD+): Q6344_07995.
- 2-Carboxy-2,5-dihydro-5-oxofuran-2-acetate <=> 2-Oxo-2,3-dihydrofuran-5-acetate. 2-Carboxy-2,5-dihydro-5-oxofuran-2-acetate <=> 2-Oxo-2,3-dihydrofuran-5-acetate + CO2 (R03470, EC 4.1.1.44). Catalysed by 4-carboxymuconolactone decarboxylase: Q6344_09620.
- 3'-AMP <=> Adenosine. 3'-AMP + H2O <=> Adenosine + Orthophosphate (R01562, EC 3.1.3.6). Catalysed by 5'/3'-nucleotidase: surE.
- 3'-UMP <=> Uridine. 3'-UMP + H2O <=> Uridine + Orthophosphate (R01877, EC 3.1.3.6). Catalysed by 5'/3'-nucleotidase: surE.
- Cyanate <=> Carbamate. Cyanate + H+ + HCO3- <=> CO2 + Carbamate (R03546, EC 4.2.1.104). Catalysed by cyanate lyase: cynS (Q6344_08520).
- Carbamate <=> Carbamoyl phosphate. ATP + Carbamate <=> ADP + Carbamoyl phosphate (R01395, EC 6.3.5.5). Catalysed by carbamoyl-phosphate synthase large subunit: carB; carbamoyl-phosphate synthase small subunit: carA.
- Linoleate <=> Phosphatidylcholine. Phosphatidylcholine + H2O <=> 1-Acyl-sn-glycero-3-phosphocholine + Linoleate (R07064, EC 3.1.1.4). Catalysed by phospholipase A1/A2: Q6344_01590.
- Glutaminyl-tRNA <=> L-Glutamine. ATP + L-Glutamine + tRNA(Gln) <=> AMP + Diphosphate + Glutaminyl-tRNA (R03652, EC 6.1.1.18). Catalysed by glutaminyl-tRNA synthetase: Q6344_10065.
- Aminoacetone <=> Methylglyoxal. Aminoacetone + H2O + Oxygen <=> Methylglyoxal + Ammonia + Hydrogen peroxide (R02529, EC 1.4.3.4). Catalysed by monoamine oxidase: Q6344_05885.
- Phylloquinone <=> Phylloquinol. Phylloquinone + NADH + H+ <=> Phylloquinol + NAD+ (R03816, EC 1.6.5.2). Catalysed by NAD(P)H dehydrogenase (quinone): wrbA, Q6344_05870.
- Glutaminyl-tRNA <=> L-Glutamyl-tRNA(Gln). Glutaminyl-tRNA + L-Glutamate + Orthophosphate + ADP <=> L-Glutamyl-tRNA(Gln) + L-Glutamine + ATP + H2O (R03905, EC 6.3.5.7). Catalysed by aspartyl-tRNA(Asn)/glutamyl-tRNA(Gln) amidotransferase subunit A: gatA (Q6344_02945); aspartyl-tRNA(Asn)/glutamyl-tRNA(Gln) amidotransferase subunit B: gatB (Q6344_02940); aspartyl-tRNA(Asn)/glutamyl-tRNA(Gln) amidotransferase subunit C: gatC (Q6344_02950).
- 3'-CMP <=> Cytidine. 3'-CMP + H2O <=> Cytidine + Orthophosphate (R02370, EC 3.1.3.6). Catalysed by 5'/3'-nucleotidase: surE.
- 3-Hydroxyisovaleryl-CoA <=> 3-Methylcrotonyl-CoA. 3-Hydroxyisovaleryl-CoA <=> 3-Methylcrotonyl-CoA + H2O (R04137, EC 4.2.1.17). Catalysed by 3-hydroxyacyl-CoA dehydrogenase / enoyl-CoA hydratase / 3-hydroxybutyryl-CoA epimerase: Q6344_08570; 3-hydroxyacyl-CoA dehydrogenase / enoyl-CoA hydratase / 3-hydroxybutyryl-CoA epimerase / enoyl-CoA isomerase: fadB.
- (2S,3S)-3-Hydroxy-2-methylbutanoyl-CoA <=> 2-Methylacetoacetyl-CoA. (2S,3S)-3-Hydroxy-2-methylbutanoyl-CoA + NAD+ <=> 2-Methylacetoacetyl-CoA + NADH + H+ (R04203, EC 1.1.1.35). Catalysed by 3-hydroxyacyl-CoA dehydrogenase / enoyl-CoA hydratase / 3-hydroxybutyryl-CoA epimerase: Q6344_08570; 3-hydroxyacyl-CoA dehydrogenase / enoyl-CoA hydratase / 3-hydroxybutyryl-CoA epimerase / enoyl-CoA isomerase: fadB.
- (2S,3S)-3-Hydroxy-2-methylbutanoyl-CoA <=> 2-Methylbut-2-enoyl-CoA. (2S,3S)-3-Hydroxy-2-methylbutanoyl-CoA <=> 2-Methylbut-2-enoyl-CoA + H2O (R04204, EC 4.2.1.17). Catalysed by 3-hydroxyacyl-CoA dehydrogenase / enoyl-CoA hydratase / 3-hydroxybutyryl-CoA epimerase: Q6344_08570; 3-hydroxyacyl-CoA dehydrogenase / enoyl-CoA hydratase / 3-hydroxybutyryl-CoA epimerase / enoyl-CoA isomerase: fadB.
- 2-Methylbut-2-enoyl-CoA <=> (S)-2-Methylbutanoyl-CoA. (S)-2-Methylbutanoyl-CoA + Acceptor <=> 2-Methylbut-2-enoyl-CoA + Reduced acceptor (R03172, EC 1.3.8.7). Catalysed by acyl-CoA dehydrogenase: Q6344_06175, Q6344_08580.
- 5-Hydroxyindoleacetaldehyde <=> 5-Hydroxyindoleacetate. 5-Hydroxyindoleacetaldehyde + NAD+ + H2O <=> 5-Hydroxyindoleacetate + H+ + NADH (R04903, EC 1.2.1.3). Catalysed by aldehyde dehydrogenase (NAD+): Q6344_07995.
- 5-Hydroxykynurenamine <=> 4,6-Dihydroxyquinoline. 5-Hydroxykynurenamine + H2O + Oxygen <=> 4,6-Dihydroxyquinoline + Ammonia + Hydrogen peroxide + H2O (R04908, EC 1.4.3.4). Catalysed by monoamine oxidase: Q6344_05885.
- L-Selenocystathionine <=> Selenohomocysteine. L-Selenocystathionine + H2O <=> Selenohomocysteine + Ammonia + Pyruvate (R04941, EC 4.4.1.13). Catalysed by cysteine-S-conjugate beta-lyase: Q6344_00050.
- Selenohomocysteine <=> L-Selenomethionine. Selenohomocysteine + 5-Methyltetrahydropteroyltri-L-glutamate <=> L-Selenomethionine + Tetrahydropteroyltri-L-glutamate (R09365, EC 2.1.1.13, 2.1.1.14). Catalysed by 5-methyltetrahydrofolate--homocysteine methyltransferase: metH; 5-methyltetrahydropteroyltriglutamate--homocysteine methyltransferase: Q6344_13965.
- L-Selenomethionine <=> Selenomethionyl-tRNA(Met). ATP + L-Selenomethionine + tRNA(Met) <=> AMP + Diphosphate + Selenomethionyl-tRNA(Met) (R04773, EC 6.1.1.10). Catalysed by methionyl-tRNA synthetase: metG (Q6344_04930).
- Guanosine 3'-phosphate <=> Guanosine. Guanosine 3'-phosphate + H2O <=> Guanosine + Orthophosphate (R02148, EC 3.1.3.6). Catalysed by 5'/3'-nucleotidase: surE.
- trans-3-Chloroacrylic acid <=> trans-3-Chloroallyl aldehyde. trans-3-Chloroallyl aldehyde + H2O <=> trans-3-Chloroacrylic acid + 2 H+ (R05237, EC 1.2.1.3). Catalysed by aldehyde dehydrogenase (NAD+): Q6344_07995.
- trans-3-Chloroallyl aldehyde <=> trans-3-Chloro-2-propene-1-ol. trans-3-Chloro-2-propene-1-ol + NAD+ <=> trans-3-Chloroallyl aldehyde + NADH + H+ (R05233, EC 1.1.1.1). Catalysed by S-(hydroxymethyl)glutathione dehydrogenase / alcohol dehydrogenase: Q6344_11460; alcohol dehydrogenase, propanol-preferring: adhP.
- cis-3-Chloroacrylic acid <=> cis-3-Chloroallyl aldehyde. cis-3-Chloroallyl aldehyde + H2O <=> cis-3-Chloroacrylic acid + 2 H+ (R05238, EC 1.2.1.3). Catalysed by aldehyde dehydrogenase (NAD+): Q6344_07995.
- cis-3-Chloroallyl aldehyde <=> cis-3-Chloro-2-propene-1-ol. cis-3-Chloro-2-propene-1-ol + NAD+ <=> cis-3-Chloroallyl aldehyde + NADH + H+ (R05234, EC 1.1.1.1). Catalysed by S-(hydroxymethyl)glutathione dehydrogenase / alcohol dehydrogenase: Q6344_11460; alcohol dehydrogenase, propanol-preferring: adhP.
- Chloroacetic acid <=> Chloroacetaldehyde. Chloroacetaldehyde + NAD+ + H2O <=> Chloroacetic acid + NADH + H+ (R05286, EC 1.2.1.3). Catalysed by aldehyde dehydrogenase (NAD+): Q6344_07995.
- Chloroacetic acid <=> Glycolate. Chloroacetic acid + H2O <=> Glycolate + Hydrochloric acid (R05287, EC 3.8.1.2). Catalysed by 2-haloacid dehalogenase: Q6344_11455.
- 1-(1-Alkenyl)-sn-glycero-3-phosphoethanolamine <=> O-1-Alk-1-enyl-2-acyl-sn-glycero-3-phosphoethanolamine. O-1-Alk-1-enyl-2-acyl-sn-glycero-3-phosphoethanolamine + H2O <=> 1-(1-Alkenyl)-sn-glycero-3-phosphoethanolamine + Carboxylate (R07379, EC 3.1.1.4). Catalysed by phospholipase A1/A2: Q6344_01590.
- (R)-Lipoate <=> Lipoyl-AMP. ATP + (R)-Lipoate <=> Diphosphate + Lipoyl-AMP (R07770, EC 6.3.1.20). Catalysed by lipoate---protein ligase: Q6344_01190.
- Ethanol <=> Acetaldehyde. Ethanol + Ubiquinone <=> Acetaldehyde + Ubiquinol (R09479, EC 1.1.5.5). Catalysed by alcohol dehydrogenase (quinone), cytochrome c subunit: Q6344_04895.
- L-Allothreonine <=> L-2-Amino-3-oxobutanoic acid. L-Allothreonine + NADP+ <=> L-2-Amino-3-oxobutanoic acid + NADPH + H+ (R10851, EC 1.1.1.381). Catalysed by 3-hydroxy acid dehydrogenase / malonic semialdehyde reductase: Q6344_13270.
- (S)-2-Aminobutanoate <=> 2-Oxobutanoate. (S)-2-Aminobutanoate + 2-Oxoglutarate <=> 2-Oxobutanoate + L-Glutamate (R10991, EC 2.6.1.42). Catalysed by branched-chain amino acid aminotransferase: Q6344_06110.
- (S)-2-Aminobutanoate <=> gamma-L-Glutamyl-L-2-aminobutyrate. ATP + L-Glutamate + (S)-2-Aminobutanoate <=> ADP + Orthophosphate + gamma-L-Glutamyl-L-2-aminobutyrate (R10993, EC 6.3.2.2). Catalysed by glutamate---cysteine ligase: gshA.
- gamma-L-Glutamyl-L-2-aminobutyrate <=> Ophthalmate. ATP + gamma-L-Glutamyl-L-2-aminobutyrate + Glycine <=> ADP + Orthophosphate + Ophthalmate (R10994, EC 6.3.2.3). Catalysed by glutathione synthase: gshB.
- (R)-Lipoate <=> Enzyme N6-(lipoyl)lysine. ATP + (R)-Lipoate + [Lipoyl-carrier protein]-L-lysine <=> Protein N6-(lipoyl)lysine + AMP + Diphosphate (R11143, EC 6.3.1.20). Catalysed by lipoate---protein ligase: Q6344_01190.
- H. pylori KDO2-lipid IVA <=> Stearoyl-KDO2-lipid IVA. Octadecanoyl-[acyl-carrier protein] + H. pylori KDO2-lipid IVA <=> Stearoyl-KDO2-lipid IVA + Acyl-carrier protein (R12193, EC 2.3.1.-). Catalysed by Kdo2-lipid IVA lauroyltransferase/acyltransferase: Q6344_06160, Q6344_10155.
- (R)-Lipoate <=> Lipoylprotein. ATP + (R)-Lipoate + Glycine cleavage system H <=> Lipoylprotein + AMP + Diphosphate (R12433, EC 6.3.1.20). Catalysed by lipoate---protein ligase: Q6344_01190.
- Dihydrolipoate <=> Dihydrolipoyl-AMP. ATP + Dihydrolipoate <=> Dihydrolipoyl-AMP + Diphosphate (R12434). Catalysed by lipoate---protein ligase: Q6344_01190.
- 2-Aminoethylphosphonate <=> Phosphonoacetaldehyde. 2-Aminoethylphosphonate + Oxygen + H2O <=> Phosphonoacetaldehyde + Ammonia + Hydrogen peroxide (R13389, EC 1.5.3.27). Catalysed by 2-(methylaminoethyl)phosphonate oxidase: Q6344_08540.
- D-Cysteate <=> Pyruvate. D-Cysteate + H2O <=> Pyruvate + HSO3- + Ammonia (R13759). Catalysed by L-cysteate sulfo-lyase: Q6344_03910.
- Acyl-[acyl-carrier protein] + Malonyl-[acyl-carrier protein] <=> 3-Oxoacyl-[acyl-carrier protein] + CO2 + Acyl-carrier protein (R02768, EC 2.3.1.179, 2.3.1.41). Catalysed by 3-oxoacyl-[acyl-carrier-protein] synthase I: Q6344_12855; 3-oxoacyl-[acyl-carrier-protein] synthase II: fabF.

Other genes on the map:
- ccoN (Q6344_09465): cytochrome-c oxidase, cbb3-type subunit I [K00404; EC 7.1.1.9]
- ccoO (Q6344_09470): cytochrome-c oxidase, cbb3-type subunit II [K00405]
- ccoP (Q6344_09480): cytochrome-c oxidase, cbb3-type subunit III [K00406]
- Q6344_09475: CcoQ/FixQ family Cbb3-type cytochrome c oxidase assembly chaperone [K00407]
- petA (Q6344_05000): ubiquinol-cytochrome c reductase iron-sulfur subunit [K00411; EC 7.1.1.8]
- Q6344_04995: cytochrome bc complex cytochrome b subunit [K00412]
- Q6344_04990: cytochrome c1 [K00413]
- Q6344_08075: fatty acid desaturase [K00507; EC 1.14.19.1]
- atpB (Q6344_13655): F0F1 ATP synthase subunit A [K02108]
- Q6344_13645: F0F1 ATP synthase subunit B [K02109]
- atpE (Q6344_13650): F0F1 ATP synthase subunit C [K02110]
- atpA (Q6344_13635): F0F1 ATP synthase subunit alpha [K02111; EC 7.1.2.2, 7.2.2.1]
- atpD (Q6344_13625): F0F1 ATP synthase subunit beta [K02112; EC 7.1.2.2, 7.2.2.1]
- Q6344_13640: F0F1 ATP synthase subunit delta [K02113]
- Q6344_13620: F0F1 ATP synthase subunit epsilon [K02114]
- atpG (Q6344_13630): F0F1 ATP synthase subunit gamma [K02115]
- Q6344_13815: penicillin-binding protein 2 [K03587; EC 3.4.16.4]
- mtgA (Q6344_11130): monofunctional biosynthetic peptidoglycan transglycosylase [K03814; EC 2.4.99.28]
- mrcB (Q6344_04380): penicillin-binding protein 1B [K05365; EC 2.4.99.28, 3.4.16.4]
- Q6344_12775: transglycosylase domain-containing protein [K05366; EC 2.4.99.28, 3.4.16.4]
- mrdA (Q6344_10135): penicillin-binding protein 2 [K05515; EC 3.4.16.4]
- Q6344_03875: D-alanyl-D-alanine carboxypeptidase family protein [K07258; EC 3.4.16.4]
- dacB (Q6344_02590): D-alanyl-D-alanine carboxypeptidase/D-alanyl-D-alanine-endopeptidase [K07259; EC 3.4.16.4, 3.4.21.-]
- Q6344_11495: c-type cytochrome [K08738]
- Q6344_00850: acyl-CoA desaturase [K22769; EC 1.14.19.-]
- Q6344_00855: iron-sulfur cluster-binding domain-containing protein [K22770]
- Q6344_01960: fumarylacetoacetate hydrolase family protein [K29029; EC 5.3.2.2]

Modules complete in this genome:
- Valine/isoleucine biosynthesis, pyruvate => valine / 2-oxobutanoate => isoleucine (M00019)
- Serine biosynthesis, glycerate-3P => serine (M00020)
- Shikimate pathway, phosphoenolpyruvate + erythrose-4P => chorismate (M00022)
- Tryptophan biosynthesis, chorismate => tryptophan (M00023)
- Phenylalanine biosynthesis, chorismate => phenylpyruvate => phenylalanine (M00024)
- Tetrahydrofolate biosynthesis, GTP => THF (M00126)
- Ornithine biosynthesis, glutamate => ornithine (M00028)
- De novo purine biosynthesis, PRPP + glutamine => IMP (M00048)
- Adenine ribonucleotide biosynthesis, IMP => ADP,ATP (M00049)
- Guanine ribonucleotide biosynthesis, IMP => GDP,GTP (M00050)
- Pyrimidine ribonucleotide biosynthesis, UMP => UDP/UTP,CDP/CTP (M00052)
- Cytochrome c oxidase, cbb3-type (M00156)
- Deoxyribonucleotide biosynthesis, ADP/GDP/CDP/UDP => dATP/dGTP/dCTP/dUTP (M00053)
- Tyrosine biosynthesis, chorismate => arogenate => tyrosine (M00040)
- beta-Oxidation, acyl-CoA synthesis (M00086)
- CMP-KDO biosynthesis, ribulose-5P => CMP-KDO (M00063)
- Histidine degradation, histidine => N-formiminoglutamate => glutamate (M00045)
- NADH:quinone oxidoreductase, prokaryotes (M00144)
- Succinate dehydrogenase, prokaryotes (M00149)
- Citrate cycle, first carbon oxidation, oxaloacetate => 2-oxoglutarate (M00010)
- Citrate cycle, second carbon oxidation, 2-oxoglutarate => oxaloacetate (M00011)
- Glyoxylate cycle (M00012)
- PRPP biosynthesis, ribose-5P => PRPP (M00005)
- NAD biosynthesis, aspartate => quinolinate => NAD (M00115)
- Glutathione biosynthesis, glutamate => glutathione (M00118)
- Pentose phosphate pathway, non-oxidative phase, fructose-6P => ribose-5P (M00007)
- Citrate cycle (TCA cycle, Krebs cycle) (M00009)
- Proline biosynthesis, glutamate => proline (M00015)
- Lysine biosynthesis, succinyl-DAP pathway, aspartate => lysine (M00016)
- Threonine biosynthesis, aspartate => homoserine => threonine (M00018)
- Coenzyme A biosynthesis, pantothenate => CoA (M00120)
- Heme biosynthesis, plants and bacteria, glutamate => heme (M00121)
- Biotin biosynthesis, pimeloyl-ACP/CoA => biotin (M00123)
- Cytochrome bc1 complex respiratory unit (M00151)
- Betaine biosynthesis, choline => betaine (M00555)
- Glycine cleavage system (M00621)
- Dissimilatory nitrate reduction, nitrate => ammonia (M00530)
- Isoleucine biosynthesis, threonine => 2-oxobutanoate => isoleucine (M00570)
- F-type ATPase, prokaryotes and chloroplasts (M00157)
- Phosphate acetyltransferase-acetate kinase pathway, acetyl-CoA => acetate (M00579)
- Leucine biosynthesis, 2-oxoisovalerate => 2-oxoisocaproate (M00432)
- Fatty acid biosynthesis, elongation (M00083)
- CAM (Crassulacean acid metabolism), dark (M00168)
- Pyruvate oxidation, pyruvate => acetyl-CoA (M00307)
- beta-Oxidation (M00087)
- Phosphatidylethanolamine (PE) biosynthesis, PA => PS => PE (M00093)
- Arginine biosynthesis, ornithine => arginine (M00844)
- Siroheme biosynthesis, glutamyl-tRNA => siroheme (M00846)
- Lipoic acid biosynthesis, plants and bacteria, octanoyl-ACP => dihydrolipoyl-E2/H (M00881)
- Molybdenum cofactor biosynthesis, GTP => molybdenum cofactor (M00880)
- Pyrimidine deoxyribonucleotide biosynthesis, UDP => dTTP (M00938)
- Proline degradation, proline => glutamate (M00970)
- UDP-GlcNAc biosynthesis, prokaryotes, Fru-6P => UDP-GlcNAc (M00909)
- Adenine ribonucleotide degradation, AMP => Urate (M00958)
- UDP-MurNAc biosynthesis, Fru-6P => UDP-MurNAc (M00995)
- PreQ1 biosynthesis, GTP => 7-Aminomethyl-7-deazaguanine (M00988)
- UDP-GlcA/GalA biosynthesis, UDP-Glc => UDP-GlcA => UDP-GalA (M00999)
- UDP-ManNAcA biosynthesis, UDP-GlcNAc => UDP-ManNAcA (M01014)
- UDP-MurNAc biosynthesis, anhMurNAc => UDP-MurNAc (M00996)
- Methylcitrate cycle (M00982)

Related pathways:
- Glycolysis / Gluconeogenesis; Citrate cycle (TCA cycle); Pentose phosphate pathway; Pentose and glucuronate interconversions; Fructose and mannose metabolism; Galactose metabolism; Ascorbate and aldarate metabolism; Fatty acid biosynthesis; Fatty acid degradation; Secondary bile acid biosynthesis; Ubiquinone and other terpenoid-quinone biosynthesis; Oxidative phosphorylation; Arginine biosynthesis; Purine metabolism; Pyrimidine metabolism; Alanine, aspartate and glutamate metabolism; Glycine, serine and threonine metabolism; Monobactam biosynthesis; Cysteine and methionine metabolism; Valine, leucine and isoleucine degradation; Valine, leucine and isoleucine biosynthesis; Lysine biosynthesis; Lysine degradation; Arginine and proline metabolism; Carbapenem biosynthesis; Histidine metabolism; Tyrosine metabolism; Phenylalanine metabolism; Benzoate degradation; Tryptophan metabolism; Phenylalanine, tyrosine and tryptophan biosynthesis; Novobiocin biosynthesis; beta-Alanine metabolism; Taurine and hypotaurine metabolism; Selenocompound metabolism; Cyanoamino acid metabolism; D-Amino acid metabolism; Glutathione metabolism; Starch and sucrose metabolism; Amino sugar and nucleotide sugar metabolism; Streptomycin biosynthesis; Lipopolysaccharide biosynthesis; O-Antigen nucleotide sugar biosynthesis; Exopolysaccharide biosynthesis; Peptidoglycan biosynthesis; Teichoic acid biosynthesis; Glycerolipid metabolism; Inositol phosphate metabolism; Glycerophospholipid metabolism; Ether lipid metabolism; alpha-Linolenic acid metabolism; Pyruvate metabolism; Chloroalkane and chloroalkene degradation; Naphthalene degradation; Aminobenzoate degradation; Glyoxylate and dicarboxylate metabolism; Nitrotoluene degradation; Propanoate metabolism; Styrene degradation; Butanoate metabolism; C5-Branched dibasic acid metabolism; One carbon pool by folate; Methane metabolism; Carbon fixation by Calvin cycle; Other carbon fixation pathways; Thiamine metabolism; Riboflavin metabolism; Vitamin B6 metabolism; Nicotinate and nicotinamide metabolism; Pantothenate and CoA biosynthesis; Biotin metabolism; Lipoic acid metabolism; Folate biosynthesis; Porphyrin metabolism; Terpenoid backbone biosynthesis; Pinene, camphor and geraniol degradation; Nitrogen metabolism; Sulfur metabolism; Caprolactam degradation; Biosynthesis of various plant secondary metabolites; Biosynthesis of unsaturated fatty acids
